# Biosynthesis of nucleotide sugars - Francisella tularensis subsp. holarctica FTNF002-00
KEGG pathway fta01250
Organism: Francisella tularensis subsp. holarctica FTNF002-00 (Prokaryotes > Bacteria > other Gammaproteobacteria > Francisella)
The steps and any description are KEGG's general ones. This genome's genes are matched to them by orthology.
Class: Pathway map

## UDP-MurNAc biosynthesis, Fru-6P => UDP-MurNAc (module M00995, complete in this genome)
Step 1: D-Fructose 6-phosphate => D-Glucosamine 6-phosphate. L-Glutamine + D-Fructose 6-phosphate <=> L-Glutamate + D-Glucosamine 6-phosphate (R00768, EC 2.6.1.16). Catalysed by glutamine---fructose-6-phosphate transaminase (isomerizing): glmS (FTA_0481), FTA_0916.
Step 2: D-Glucosamine 6-phosphate => alpha-D-Glucosamine 1-phosphate. alpha-D-Glucosamine 1-phosphate <=> D-Glucosamine 6-phosphate (R02060, EC 5.4.2.10). Catalysed by phosphoglucosamine mutase: glmM (FTA_1887).
Step 3: alpha-D-Glucosamine 1-phosphate => N-Acetyl-alpha-D-glucosamine 1-phosphate. Acetyl-CoA + alpha-D-Glucosamine 1-phosphate <=> CoA + N-Acetyl-alpha-D-glucosamine 1-phosphate (R05332, EC 2.3.1.157). Catalysed by bifunctional UDP-N-acetylglucosamine pyrophosphorylase / glucosamine-1-phosphate N-acetyltransferase: glmU (FTA_0480).
Step 4: N-Acetyl-alpha-D-glucosamine 1-phosphate => UDP-N-acetyl-alpha-D-glucosamine. UTP + N-Acetyl-alpha-D-glucosamine 1-phosphate <=> Diphosphate + UDP-N-acetyl-alpha-D-glucosamine (R00416, EC 2.7.7.23). Catalysed by bifunctional UDP-N-acetylglucosamine pyrophosphorylase / glucosamine-1-phosphate N-acetyltransferase: glmU.
Step 5: UDP-N-acetyl-alpha-D-glucosamine => UDP-N-acetyl-3-(1-carboxyvinyl)-D-glucosamine. Phosphoenolpyruvate + UDP-N-acetyl-alpha-D-glucosamine <=> UDP-N-acetyl-3-(1-carboxyvinyl)-D-glucosamine + Orthophosphate (R00660, EC 2.5.1.7). Catalysed by UDP-N-acetylglucosamine 1-carboxyvinyltransferase: murA (FTA_0436).
Step 6: UDP-N-acetyl-3-(1-carboxyvinyl)-D-glucosamine => UDP-N-acetylmuramate. UDP-N-acetylmuramate + NAD+ <=> UDP-N-acetyl-3-(1-carboxyvinyl)-D-glucosamine + NADH + H+ (R03191, EC 1.3.1.98). Catalysed by UDP-N-acetylmuramate dehydrogenase: murB (FTA_0435). Alternatively: UDP-N-acetylmuramate + NADP+ <=> UDP-N-acetyl-3-(1-carboxyvinyl)-D-glucosamine + NADPH + H+ (R03192, EC 1.3.1.98). Catalysed by UDP-N-acetylmuramate dehydrogenase: murB.

## CMP-KDO biosynthesis, ribulose-5P => CMP-KDO (module M00063, complete in this genome)
Step 1: D-Ribulose 5-phosphate => D-Arabinose 5-phosphate. D-Arabinose 5-phosphate <=> D-Ribulose 5-phosphate (R01530, EC 5.3.1.13). Catalysed by arabinose-5-phosphate isomerase: FTA_1521.
Step 2: D-Arabinose 5-phosphate => 3-Deoxy-D-manno-octulosonate 8-phosphate. 3-Deoxy-D-manno-octulosonate 8-phosphate + Orthophosphate <=> Phosphoenolpyruvate + D-Arabinose 5-phosphate + H2O (R03254, EC 2.5.1.55). Catalysed by 2-dehydro-3-deoxyphosphooctonate aldolase (KDO 8-P synthase): kdsA (FTA_1619).
Step 3: 3-Deoxy-D-manno-octulosonate 8-phosphate => 3-Deoxy-D-manno-octulosonate. 3-Deoxy-D-manno-octulosonate 8-phosphate + H2O <=> 3-Deoxy-D-manno-octulosonate + Orthophosphate (R03350, EC 3.1.3.45). Catalysed by 3-deoxy-D-manno-octulosonate 8-phosphate phosphatase (KDO 8-P phosphatase): FTA_1121.
Step 4: 3-Deoxy-D-manno-octulosonate => CMP-3-deoxy-D-manno-octulosonate. CTP + 3-Deoxy-D-manno-octulosonate <=> Diphosphate + CMP-3-deoxy-D-manno-octulosonate (R03351, EC 2.7.7.38). Catalysed by 3-deoxy-manno-octulosonate cytidylyltransferase (CMP-KDO synthetase): kdsB (FTA_1486).

## UDP-GalNAcA biosynthesis, UDP-GlcNAc => UDP-GalNAcA (module M01036, complete in this genome)
Step 1: UDP-N-acetyl-alpha-D-glucosamine => UDP-N-acetyl-2-amino-2-deoxy-D-glucuronate. UDP-N-acetyl-alpha-D-glucosamine + 2 NAD+ + H2O <=> UDP-N-acetyl-2-amino-2-deoxy-D-glucuronate + 2 NADH + 2 H+ (R00421, EC 1.1.1.136). Catalysed by UDP-N-acetyl-D-glucosamine/UDP-N-acetyl-D-galactosamine dehydrogenase: wbtE (FTA_0630).
Step 2: UDP-N-acetyl-2-amino-2-deoxy-D-glucuronate <=> UDP-N-acetyl-D-galactosaminuronic acid (R08706, EC 5.1.3.45). Catalysed by UDP-N-acetylglucosamine/UDP-N-acetyl-alpha-D-glucosaminouronate 4-epimerase: wbtF (FTA_0631).
Step 3: From the substrate of step 1: UDP-N-acetyl-alpha-D-glucosamine <=> UDP-N-acetyl-D-galactosamine (R00418, EC 5.1.3.7). Catalysed by UDP-N-acetylglucosamine/UDP-N-acetyl-alpha-D-glucosaminouronate 4-epimerase: wbtF.
Step 4: UDP-N-acetyl-D-galactosamine => UDP-N-acetyl-D-galactosaminuronic acid. UDP-N-acetyl-D-galactosamine + 2 NAD+ + H2O <=> UDP-N-acetyl-D-galactosaminuronic acid + 2 NADH + 2 H+ (R06894, EC 1.1.1.-). Catalysed by UDP-N-acetyl-D-glucosamine/UDP-N-acetyl-D-galactosamine dehydrogenase: wbtE.

## UDP-Glc biosynthesis, Glc => UDP-Glc (module M00549, complete in this genome)
Step 1: alpha-D-Glucose => alpha-D-Glucose 6-phosphate. ATP + alpha-D-Glucose <=> ADP + alpha-D-Glucose 6-phosphate (R01786, EC 2.7.1.2). Catalysed by glucokinase: glk (FTA_0426); glucokinase: FTA_1350, FTA_1614.
Step 2: alpha-D-Glucose 6-phosphate => D-Glucose 1-phosphate. D-Glucose 1-phosphate <=> alpha-D-Glucose 6-phosphate (R00959, EC 5.4.2.2). Catalysed by phosphoglucomutase: FTA_0510.
Step 3: D-Glucose 1-phosphate => UDP-glucose. UTP + D-Glucose 1-phosphate <=> Diphosphate + UDP-glucose (R00289, EC 2.7.7.9). Catalysed by UTP--glucose-1-phosphate uridylyltransferase: galU (FTA_1435).

## GDP-Man biosynthesis, Fru-6P => GDP-Man (module M01000, complete in this genome)
Step 1: D-Fructose 6-phosphate <=> D-Mannose 6-phosphate. D-Mannose 6-phosphate <=> D-Fructose 6-phosphate (R00772, EC 5.3.1.8). Catalysed by mannose-6-phosphate isomerase: FTA_0406.
Step 2: D-Mannose 6-phosphate <=> D-Mannose 1-phosphate (R01818, EC 5.4.2.8). Catalysed by phosphomannomutase: FTA_0644.
Step 3: D-Mannose 1-phosphate => GDP-mannose. GTP + D-Mannose 1-phosphate <=> Diphosphate + GDP-mannose (R00885, EC 2.7.7.13). Catalysed by mannose-1-phosphate guanylyltransferase: FTA_0643.

## UDP-Gal biosynthesis, Gal => UDP-Gal (module M00554, complete in this genome)
Step 1: alpha-D-Galactose => alpha-D-Galactose 1-phosphate. ATP + alpha-D-Galactose <=> ADP + alpha-D-Galactose 1-phosphate (R01092, EC 2.7.1.6). Catalysed by galactokinase: galK (FTA_1485).
Step 2: alpha-D-Galactose 1-phosphate => UDP-alpha-D-galactose. UDP-glucose + alpha-D-Galactose 1-phosphate <=> D-Glucose 1-phosphate + UDP-alpha-D-galactose (R00955, EC 2.7.7.12). Catalysed by UDPglucose--hexose-1-phosphate uridylyltransferase: galT (FTA_1483).

## dTDP-L-Rha biosynthesis, Glc-1P => dTDP-L-Rha (module M00793, partly present)
Step 1: D-Glucose 1-phosphate => dTDP-glucose. dTTP + D-Glucose 1-phosphate <=> Diphosphate + dTDP-glucose (R02328, EC 2.7.7.24). Catalysed by glucose-1-phosphate thymidylyltransferase: wbtL (FTA_0639).
Step 2: dTDP-glucose => dTDP-4-oxo-6-deoxy-D-glucose. dTDP-glucose <=> dTDP-4-oxo-6-deoxy-D-glucose + H2O (R06513, EC 4.2.1.46). Catalysed by dTDP-glucose 4,6-dehydratase: wbtM (FTA_0640).
Step 3: dTDP-4-oxo-6-deoxy-D-glucose => dTDP-4-dehydro-beta-L-rhamnose. Reaction R06514. No gene is listed for this step.
Step 4: dTDP-4-dehydro-beta-L-rhamnose => dTDP-L-rhamnose. Reaction R02777. No gene is listed for this step.

## Further reactions
* UDP-N-acetyl-alpha-D-glucosamine => UDP-2-acetamido-4-dehydro-2,6-dideoxyglucose. UDP-N-acetyl-alpha-D-glucosamine <=> UDP-2-acetamido-4-dehydro-2,6-dideoxyglucose + H2O (R10266, EC 4.2.1.135). Catalysed by UDP-N-acetylglucosamine 4,6-dehydratase: FTA_0626.
* Sedoheptulose 7-phosphate <=> D-glycero-beta-D-manno-Heptose 7-phosphate (R05645, EC 5.3.1.28). Catalysed by D-sedoheptulose 7-phosphate isomerase: gmhA (FTA_0076).
* Sedoheptulose 7-phosphate <=> D-glycero-alpha-D-manno-Heptose 7-phosphate (R09769, EC 5.3.1.28). Catalysed by D-sedoheptulose 7-phosphate isomerase: gmhA.
* UDP-glucose <=> UDP-alpha-D-galactose (R00291, EC 5.1.3.2). Catalysed by UDP-glucose 4-epimerase: galE (FTA_1518).
* D-Glucose 1-phosphate => ADP-glucose. ATP + D-Glucose 1-phosphate <=> Diphosphate + ADP-glucose (R00948, EC 2.7.7.27). Catalysed by glucose-1-phosphate adenylyltransferase: glgC (FTA_0511).
* alpha-D-Glucose 6-phosphate <=> D-Fructose 6-phosphate (R13199, EC 5.3.1.9). Catalysed by glucose-6-phosphate isomerase: pgi (FTA_1561).
* D-Fructose => D-Fructose 6-phosphate. ATP + D-Fructose <=> ADP + D-Fructose 6-phosphate (R00760, EC 2.7.1.4). Catalysed by fructokinase: FTA_1577.

## Modules complete in this genome
* CMP-KDO biosynthesis, ribulose-5P => CMP-KDO (M00063)
* UDP-Glc biosynthesis, Glc => UDP-Glc (M00549)
* UDP-Gal biosynthesis, Gal => UDP-Gal (M00554)
* UDP-GlcNAc biosynthesis, prokaryotes, Fru-6P => UDP-GlcNAc (M00909)
* UDP-MurNAc biosynthesis, Fru-6P => UDP-MurNAc (M00995)
* UDP-GalNAcA biosynthesis, UDP-GlcNAc => UDP-GalNAcA (M01036)
* GDP-Man biosynthesis, Fru-6P => GDP-Man (M01000)
